One subsystem of Gut microbiome atlas model msp_0065, a genome-scale metabolic model of [Ruminococcus] sp. CAG:17 / Blautia sp. 2789STDY5608880 (metagenomic species pangenome msp_0065): 18 reactions.
The model file names no subsystems; reactions are grouped by the subsystem or pathway that their identifiers have in BiGG, VMH, KEGG or MetaCyc, so a group may be only a fragment of its pathway.

- L-Serine + indol -> H2O + L-Tryptophan in the cytosol. L-Serine hydro-lyase (adding indoleglycerol-phosphate) (EC 4.2.1.20), no gene assigned.
- H+ + Pretyrosine -> H2O + CO2 + L-Phenylalanine in the cytosol. L-Arogenate hydro-lyase (decarboxylating) (EC 4.2.1.51, 4.2.1.91), no gene assigned.
- H2O + Phosphoenolpyruvate + D-Erythrose4-phosphate -> Phosphate + H+ + DAHP in the cytosol. Phosphoenolpyruvate:D-erythrose-4-phosphate (EC 2.5.1.54, 4.1.2.15), no gene assigned.
- DAHP -> Phosphate + H+ + 5-Dehydroquinate in the cytosol. 2-Dehydro-3-deoxy-D-arabino-heptonate 7-phosphate phosphate-lyase (EC 4.2.3.4, 4.6.1.3), no gene assigned.
- 5-Dehydroquinate -> H2O + 3-Dehydroshikimate in the cytosol. 3-Dehydroquinate hydro-lyase (EC 4.2.1.10), no gene assigned.
- NADP + Shikimate <-> NADPH + H+ + 3-Dehydroshikimate in the cytosol. Shikimate:NADP+ 5-oxidoreductase (EC 1.1.1.25, 1.1.1.282), no gene assigned.
- Glyceraldehyde3-phosphate + indol -> Indoleglycerol phosphate in the cytosol. (1S,2R)-1-C-(indol-3-yl)glycerol 3-phosphate (EC 4.1.2.8, 4.2.1.20), no gene assigned.
- ATP + Shikimate -> ADP + 3-phosphoshikimate in the cytosol. ATP:shikimate 3-phosphotransferase (EC 2.7.1.71), no gene assigned.
- Phosphoenolpyruvate + 3-phosphoshikimate <-> Phosphate + H+ + 5-O--1-Carboxyvinyl-3-phosphoshikimate in the cytosol. Phosphoenolpyruvate:3-phosphoshikimate (EC 2.5.1.19), no gene assigned.
- 5-O--1-Carboxyvinyl-3-phosphoshikimate -> Phosphate + H+ + Chorismate in the cytosol. 5-O-(1-Carboxyvinyl)-3-phosphoshikimate phosphate-lyase (EC 4.2.3.5), no gene assigned.
- NH3 + Chorismate -> H2O + Pyruvate + H+ + Anthranilate in the cytosol. Chorismate pyruvate-lyase (amino-accepting) (EC 4.1.3.27), no gene assigned.
- Anthranilate + PRPP -> PPi + N-5-phosphoribosyl-anthranilate in the cytosol. N-(5-Phospho-D-ribosyl)anthranilate:pyrophosphate (EC 2.4.2.18), no gene assigned.
- N-5-phosphoribosyl-anthranilate <-> 1-(2-carboxyphenylamino)-1-deoxyribulose 5-phosphate in the cytosol. N-(5-Phospho-beta-D-ribosyl)anthranilate ketol-isomerase (EC 5.3.1.24), no gene assigned.
- H+ + 1-(2-carboxyphenylamino)-1-deoxyribulose 5-phosphate -> H2O + CO2 + Indoleglycerol phosphate in the cytosol. 1-(2-Carboxyphenylamino)-1-deoxy-D-ribulose-5-phosphate (EC 4.1.1.48), no gene assigned.
- L-Glutamine + Chorismate -> Pyruvate + L-Glutamate + H+ + Anthranilate in the cytosol. Chorismate pyruvate-lyase (amino-accepting) (EC 4.1.3.27), no gene assigned.
- Chorismate -> Prephenate in the cytosol. Chorismate pyruvatemutase (EC 5.4.99.5), no gene assigned.
- H+ + Prephenate -> H2O + CO2 + Phenylpyruvate in the cytosol. Prephenate hydro-lyase (decarboxylating) (EC 4.2.1.51, 4.2.1.91), no gene assigned.
- NAD + Prephenate -> NADH + CO2 + p-hydroxyphenylpyruvate in the cytosol. Prephenate:NAD+ oxidoreductase(decarboxylating) (EC 1.3.1.12, 1.3.1.43, 1.3.1.52), no gene assigned.

Subsystem: Phenylalanine, tyrosine and tryptophan biosynthesis